purine nucleobases degradation II (anaerobic) in an organism that the file does not name
Subsystem of halo_metacyc_kegg (Halo-GEM), a genome-scale metabolic model of an organism that the file does not name. It holds 11 reactions and 19 genes.

1. phosphotransacetylase;phosphate acetyltransferase, EC 2.3.1.8
   acetyl-CoA + phosphate <-> acetyl phosphate + coenzyme A  (system)
   Genes: TD01GL000936

2. acetate kinase, EC 2.7.2.15, 2.7.2.1
   acetate + ATP <-> acetyl phosphate + ADP  (system)
   Genes: TD01GL000937 or TD01GL002065

3. guanine deaminase, EC 3.5.4.3
   guanine + H+ + H2O -> ammonium + xanthine  (system)
   Genes: TD01GL000346 or TD01GL001709

4. xanthine dehydrogenase;xanthine:NAD+ oxidoreductase, EC 1.17.1.4
   NAD+ + H2O + xanthine <-> NADH + H+ + urate  (system)
   Genes: TD01GL000347 or TD01GL001711 or TD01GL001712 or TD01GL000348

5. RXN-15124
   2-aminoprop-2-enoate -> 2-iminopropanoate  (system)

6. 2-iminopropanoate deaminase, EC 3.5.99.10
   2-iminopropanoate + H2O -> ammonium + pyruvate  (system)
   Genes: TD01GL003750

7. methenyltetrahydrofolate cyclohydrolase;methenyl tetrahydrofolate cyclohydrolase;5,10-methenyl-tetrahydropteroyl-[gamma-Glu] 5-hydrolase (decyclizing);5,10-methenyltetrahydrofolate 5-hydrolase (decyclizing), EC 3.5.4.9
   5-10-METHENYL-THF-GLU-N + H2O <-> FORMYL-THF-GLU-N + H+  (system)
   Genes: TD01GL000567 or TD01GL001900

8. 10-formyltetrahydrofolate hydrolase;formyltetrahydrofolate deformylase, EC 3.5.1.10
   FORMYL-THF-GLU-N + H2O -> formate + H+ + H4PteGlun  (system)
   Genes: TD01GL000428 or TD01GL000566 or TD01GL001675

9. NAD-dependent formate dehydrogenase;NAD+-dependent formate dehydrogenase, EC 1.17.1.9
   formate + NAD+ <-> CO2 + NADH  (system)
   Genes: TD01GL000419 or TD01GL000420

10. serine hydroxymethyltransferase;5,10-methylenetetrahydrofolate:glycine hydroxymethyltransferase, EC 2.1.2.1
   L-serine + H4PteGlun <-> glycine + (-)CH2H4folate + H2O  (system)
   Genes: TD01GL000423 or TD01GL002593

11. NADP-dependent methylenetetrahydrofolate dehydrogenase;NADP+-dependent methylenetetrahydrofolate dehydrogenase;NADP-dependent methylene tetrahydrofolate dehydrogenase;5,10-methylenetetrahydrofolate:NADP+ oxidoreductase, EC 1.5.1.5
   (-)CH2H4folate + NADP+ <-> 5-10-METHENYL-THF-GLU-N + NADPH  (system)
   Genes: TD01GL000567 or TD01GL001900

Genes: TD01GL000936, TD01GL003750, TD01GL000567, TD01GL001900, TD01GL000423, TD01GL002593, TD01GL000419, TD01GL000420, TD01GL000937, TD01GL002065, TD01GL000428, TD01GL000566, TD01GL001675, TD01GL000346, TD01GL001709, TD01GL000347, TD01GL001711, TD01GL001712, TD01GL000348